Pyrimidine synthesis in Cutibacterium acnes HL067PA1
Subsystem of AGORA2 Cutibacterium acnes HL067PA1, a genome-scale metabolic model of Cutibacterium acnes HL067PA1, version 2.01. It holds 10 reactions and 12 genes.

1. Carbamoyl-Phosphate Synthase (Glutamine-Hydrolysing) (CBPS), EC 6.3.5.5
   2 ATP + L-glutamine + H2O + Bicarbonate => 2 ADP + Carbamoyl phosphate + L-glutamate + 2 H+ + phosphate  (cytosol)
   Genes: 765110.3.705_4.peg or 765110.3.706_1.peg

2. aspartate carbamoyltransferase (ASPCT), EC 2.1.3.2
   L-aspartate + Carbamoyl phosphate => N-Carbamoyl-L-aspartate + H+ + phosphate  (cytosol)
   Genes: 765110.3.703_5.peg

3. Dihydroorotase (DHORTS), EC 3.5.2.3
   (S)-dihydroorotate + H2O <=> N-Carbamoyl-L-aspartate + H+  (cytosol)
   Genes: 765110.3.704_6.peg

4. CTP Synthase (Glutamine) (CTPS2), EC 6.3.4.2
   ATP + L-glutamine + H2O + UTP => ADP + CTP + L-glutamate + 2 H+ + phosphate  (cytosol)
   Genes: 765110.3.2361_19.peg

5. Orotidine-5-phosphate pyrophosphate phosphoribosyltransferase (OROTPT), EC 2.4.2.10
   Orotate + 5-Phospho-alpha-D-ribose 1-diphosphate => Orotidine 5-phosphate + Diphosphate  (cytosol)
   Genes: 765110.3.710_13.peg

6. Orotidine-5-Phosphate Decarboxylase (OMPDC), EC 4.1.1.23
   H+ + Orotidine 5-phosphate => CO2 + UMP  (cytosol)
   Genes: 765110.3.709_14.peg

7. Uridine Kinase (ATP:Uridine) (URIK1), EC 2.7.1.213, 2.7.1.48
   ATP + Uridine => ADP + H+ + UMP  (cytosol)
   Genes: WP_002515978.1

8. uridine kinase (GTP:Uridine) (URIK2), EC 2.7.1.48
   GTP + Uridine => GDP + H+ + UMP  (cytosol)
   Genes: WP_002515978.1

9. uridine kinase (ITP:Uridine) (URIK3), EC 2.7.1.48
   ITP(3-) + Uridine => H+ + IDP(3-) + UMP  (cytosol)
   Genes: WP_002515978.1

10. yUMP synthetase (YUMPS), EC 4.2.1.70
   alpha-D-Ribose 5-phosphate + uracil <=> H2O + Pseudouridine 5-phosphate  (cytosol)
   Genes: (HMPREF9608_RS02380 and HMPREF9608_RS00795) or unknown genes and HMPREF9608_RS09200 and HMPREF9608_RS00425)

Genes: 765110.3.703_5.peg, 765110.3.705_4.peg, 765110.3.706_1.peg, 765110.3.2361_19.peg, 765110.3.704_6.peg, 765110.3.709_14.peg, 765110.3.710_13.peg, WP_002515978.1, HMPREF9608_RS02380, HMPREF9608_RS00795, HMPREF9608_RS09200, HMPREF9608_RS00425